A KEGG organism pathway
Organism: Salmonella enterica subsp. enterica serovar Enteritidis P125109 (Prokaryotes > Bacteria > Enterobacteria > Salmonella)
Projected from a reference pathway through KEGG orthologs, so not all of it need apply to this organism.

Reactions:
- L-Tyrosine => L-Tyrosyl-tRNA(Tyr). ATP + L-Tyrosine + tRNA(Tyr) <=> AMP + Diphosphate + L-Tyrosyl-tRNA(Tyr) (R02918, EC 6.1.1.1). Catalysed by tyrosyl-tRNA synthetase: tyrS (SEN1598).
- L-Alanine => L-Alanyl-tRNA. ATP + L-Alanine + tRNA(Ala) <=> AMP + Diphosphate + L-Alanyl-tRNA (R03038, EC 6.1.1.7). Catalysed by alanyl-tRNA synthetase: alaS (SEN2668).
- L-Arginine => L-Arginyl-tRNA(Arg). ATP + L-Arginine + tRNA(Arg) <=> AMP + Diphosphate + L-Arginyl-tRNA(Arg) (R03646, EC 6.1.1.19). Catalysed by arginyl-tRNA synthetase: argS (SEN1094).
- L-Asparagine => L-Asparaginyl-tRNA(Asn). ATP + L-Asparagine + tRNA(Asn) <=> AMP + Diphosphate + L-Asparaginyl-tRNA(Asn) (R03648, EC 6.1.1.22). Catalysed by asparaginyl-tRNA synthetase: asnS (SEN0904).
- L-Cysteine => L-Cysteinyl-tRNA(Cys). ATP + L-Cysteine + tRNA(Cys) <=> AMP + Diphosphate + L-Cysteinyl-tRNA(Cys) (R03650, EC 6.1.1.16). Catalysed by cysteinyl-tRNA synthetase: cysS (SEN0518).
- L-Glutamine => Glutaminyl-tRNA. ATP + L-Glutamine + tRNA(Gln) <=> AMP + Diphosphate + Glutaminyl-tRNA (R03652, EC 6.1.1.18). Catalysed by glutaminyl-tRNA synthetase: glnS (SEN0650).
- Glycine => Glycyl-tRNA(Gly). ATP + Glycine + tRNA(Gly) <=> AMP + Diphosphate + Glycyl-tRNA(Gly) (R03654, EC 6.1.1.14). Catalysed by glycyl-tRNA synthetase alpha chain: glyQ (SEN3478); glycyl-tRNA synthetase beta chain: glyS (SEN3477).
- L-Histidine => L-Histidyl-tRNA(His). ATP + L-Histidine + tRNA(His) <=> AMP + Diphosphate + L-Histidyl-tRNA(His) (R03655, EC 6.1.1.21). Catalysed by histidyl-tRNA synthetase: hisS (SEN2502).
- L-Isoleucine => L-Isoleucyl-tRNA(Ile). ATP + L-Isoleucine + tRNA(Ile) <=> AMP + Diphosphate + L-Isoleucyl-tRNA(Ile) (R03656, EC 6.1.1.5). Catalysed by isoleucyl-tRNA synthetase: ileS (SEN0046).
- L-Leucine => L-Leucyl-tRNA. ATP + L-Leucine + tRNA(Leu) <=> AMP + Diphosphate + L-Leucyl-tRNA (R03657, EC 6.1.1.4). Catalysed by leucyl-tRNA synthetase: leuS (SEN0617).
- L-Lysine => L-Lysyl-tRNA. ATP + L-Lysine + tRNA(Lys) <=> AMP + Diphosphate + L-Lysyl-tRNA (R03658, EC 6.1.1.6). Catalysed by lysyl-tRNA synthetase, class II: lysS (SEN2883).
- L-Methionine => L-Methionyl-tRNA. ATP + L-Methionine + tRNA(Met) <=> AMP + Diphosphate + L-Methionyl-tRNA (R03659, EC 6.1.1.10). Catalysed by methionyl-tRNA synthetase: metG (SEN2148).
- L-Methionyl-tRNA + 10-Formyltetrahydrofolate <=> Tetrahydrofolate + N-Formylmethionyl-tRNA (R03940, EC 2.1.2.9). Catalysed by methionyl-tRNA formyltransferase: fmt (SEN3235).
- L-Phenylalanine => L-Phenylalanyl-tRNA(Phe). ATP + L-Phenylalanine + tRNA(Phe) <=> AMP + Diphosphate + L-Phenylalanyl-tRNA(Phe) (R03660, EC 6.1.1.20). Catalysed by phenylalanyl-tRNA synthetase alpha chain: pheS (SEN1707); phenylalanyl-tRNA synthetase beta chain: pheT (SEN1706).
- L-Proline => L-Prolyl-tRNA(Pro). ATP + L-Proline + tRNA(Pro) <=> AMP + Diphosphate + L-Prolyl-tRNA(Pro) (R03661, EC 6.1.1.15). Catalysed by prolyl-tRNA synthetase: proS (SEN0250).
- L-Serine => L-Seryl-tRNA(Ser). ATP + L-Serine + tRNA(Ser) <=> AMP + Diphosphate + L-Seryl-tRNA(Ser) (R03662, EC 6.1.1.11). Catalysed by seryl-tRNA synthetase: serS (SEN0868).
- L-Threonine => L-Threonyl-tRNA(Thr). ATP + L-Threonine + tRNA(Thr) <=> AMP + Diphosphate + L-Threonyl-tRNA(Thr) (R03663, EC 6.1.1.3). Catalysed by threonyl-tRNA synthetase: thrS (SEN1711).
- L-Tryptophan => L-Tryptophanyl-tRNA(Trp). ATP + L-Tryptophan + tRNA(Trp) <=> AMP + Diphosphate + L-Tryptophanyl-tRNA(Trp) (R03664, EC 6.1.1.2). Catalysed by tryptophanyl-tRNA synthetase: trpS2 (SEN4268), trpS (SEN3307).
- L-Valine => L-Valyl-tRNA(Val). ATP + L-Valine + tRNA(Val) <=> AMP + Diphosphate + L-Valyl-tRNA(Val) (R03665, EC 6.1.1.9). Catalysed by valyl-tRNA synthetase: valS (SEN4228).
- L-Aspartate => L-Aspartyl-tRNA(Asp). tRNA(Asp) + L-Aspartate + ATP <=> L-Aspartyl-tRNA(Asp) + Diphosphate + AMP (R05577, EC 6.1.1.12). Catalysed by aspartyl-tRNA synthetase: aspS (SEN1102).
- L-Glutamate => L-Glutamyl-tRNA(Glu). tRNA(Glu) + L-Glutamate + ATP <=> L-Glutamyl-tRNA(Glu) + Diphosphate + AMP (R05578, EC 6.1.1.17). Catalysed by glutamyl-tRNA synthetase: gltX (SEN2399).
- L-Serine => L-Seryl-tRNA(Sec). ATP + L-Serine + tRNA(Sec) <=> AMP + Diphosphate + L-Seryl-tRNA(Sec) (R08218, EC 6.1.1.11). Catalysed by seryl-tRNA synthetase: serS.
- L-Seryl-tRNA(Sec) => L-Selenocysteinyl-tRNA(Sec). L-Seryl-tRNA(Sec) + Selenophosphoric acid <=> L-Selenocysteinyl-tRNA(Sec) + Orthophosphate (R08219, EC 2.9.1.1). Catalysed by L-seryl-tRNA(Ser) seleniumtransferase: selA (SEN3505), SEN4195.

Other genes on the map:
- tRNA-Ala-2: tRNA-Ala [K14218]
- tRNA-Ala-3: tRNA-Ala [K14218]
- tRNA-Ala-1: tRNA-Ala [K14218]
- tRNA-Ala-4: tRNA-Ala [K14218]
- tRNA-Ala-5: tRNA-Ala [K14218]
- tRNA-Arg-1: tRNA-Arg [K14219]
- tRNA-Arg-2: tRNA-Arg [K14219]
- tRNA-Arg-3: tRNA-Arg [K14219]
- tRNA-Arg-8: tRNA-Arg [K14219]
- tRNA-Arg-4: tRNA-Arg [K14219]
- tRNA-Arg-5: tRNA-Arg [K14219]
- tRNA-Arg-6: tRNA-Arg [K14219]
- tRNA-Arg-7: tRNA-Arg [K14219]
- tRNA-Asn-1: tRNA-Asn [K14220]
- tRNA-Asn-4: tRNA-Asn [K14220]
- tRNA-Asn-3: tRNA-Asn [K14220]
- tRNA-Asn-2: tRNA-Asn [K14220]
- tRNA-Asp-1: tRNA-Asp [K14221]
- tRNA-Asp-2: tRNA-Asp [K14221]
- tRNA-Asp-3: tRNA-Asp [K14221]
- tRNA-Cys: tRNA-Cys [K14222]
- tRNA-Gln-3: tRNA-Gln [K14223]
- tRNA-Gln-4: tRNA-Gln [K14223]
- tRNA-Gln-1: tRNA-Gln [K14223]
- tRNA-Gln-2: tRNA-Gln [K14223]
- tRNA-Glu-1: tRNA-Glu [K14224]
- tRNA-Glu-3: tRNA-Glu [K14224]
- tRNA-Glu-4: tRNA-Glu [K14224]
- tRNA-Glu-2: tRNA-Glu [K14224]
- tRNA-Gly-3: tRNA-Gly [K14225]
- tRNA-Gly-2: tRNA-Gly [K14225]
- tRNA-Gly-1: tRNA-Gly [K14225]
- tRNA-Gly-5: tRNA-Gly [K14225]
- tRNA-Gly-4: tRNA-Gly [K14225]
- tRNA-Gly-6: tRNA-Gly [K14225]
- tRNA-His: tRNA-His [K14226]
- tRNA-Ile-1: tRNA-Ile [K14227]
- tRNA-Ile-3: tRNA-Ile [K14227]
- tRNA-Ile-2: tRNA-Ile [K14227]
- tRNA-Leu-3: tRNA-Leu [K14228]
- tRNA-Leu-5: tRNA-Leu [K14228]
- tRNA-Leu-1: tRNA-Leu [K14228]
- tRNA-Leu-4: tRNA-Leu [K14228]
- tRNA-Leu-8: tRNA-Leu [K14228]
- tRNA-Leu-6: tRNA-Leu [K14228]
- tRNA-Leu-7: tRNA-Leu [K14228]
- tRNA-Leu-2: tRNA-Leu [K14228]
- tRNA-Lys-1: tRNA-Lys [K14229]
- tRNA-Lys-3: tRNA-Lys [K14229]
- tRNA-Lys-5: tRNA-Lys [K14229]
- tRNA-Lys-2: tRNA-Lys [K14229]
- tRNA-Lys-4: tRNA-Lys [K14229]
- tRNA-Met-1: tRNA-Met [K14230]
- tRNA-Met-2: tRNA-Met [K14230]
- tRNA-Met-5: tRNA-Met [K14230]
- tRNA-Met-3: tRNA-Met [K14230]
- tRNA-Met-4: tRNA-Met [K14230]
- tRNA-Met-6: tRNA-Met [K14230]
- tRNA-Phe-1: tRNA-Phe [K14231]
- tRNA-Phe-2: tRNA-Phe [K14231]
- tRNA-Pro-2: tRNA-Pro [K14232]
- tRNA-Pro-1: tRNA-Pro [K14232]
- tRNA-Pro-3: tRNA-Pro [K14232]
- tRNA-Ser-5: tRNA-Ser [K14233]
- tRNA-Ser-4: tRNA-Ser [K14233]
- tRNA-Ser-2: tRNA-Ser [K14233]
- tRNA-Ser-1: tRNA-Ser [K14233]
- tRNA-Ser-3: tRNA-Ser [K14233]
- tRNA-Thr-2: tRNA-Thr [K14234]
- tRNA-Thr-4: tRNA-Thr [K14234]
- tRNA-Thr-3: tRNA-Thr [K14234]
- tRNA-Thr-1: tRNA-Thr [K14234]
- tRNA-Trp: tRNA-Trp [K14235]
- tRNA-Tyr-1: tRNA-Tyr [K14236]
- tRNA-Tyr-2: tRNA-Tyr [K14236]
- tRNA-Tyr-3: tRNA-Tyr [K14236]
- tRNA-Val-1: tRNA-Val [K14237]
- tRNA-Val-6: tRNA-Val [K14237]
- tRNA-Val-5: tRNA-Val [K14237]
- tRNA-Val-4: tRNA-Val [K14237]
- tRNA-Val-2: tRNA-Val [K14237]
- tRNA-Val-3: tRNA-Val [K14237]
- tRNA-Sec: tRNA-Sec [K14238]

Compounds on the reference map, across all species:
L-Glutamate; Glycine; L-Alanine; L-Lysine; L-Aspartate; L-Arginine; L-Glutamine; L-Serine; L-Methionine; L-Tryptophan; L-Phenylalanine; L-Tyrosine; L-Cysteine; Tetrahydrofolate; L-Leucine; L-Histidine; L-Proline; L-Asparagine; L-Valine; L-Threonine; 10-Formyltetrahydrofolate; L-Isoleucine; L-Alanyl-tRNA; O-Phospho-L-serine; L-Lysyl-tRNA; L-Leucyl-tRNA; L-Arginyl-tRNA(Arg); Glutaminyl-tRNA; Glycyl-tRNA(Gly); L-Methionyl-tRNA; L-Seryl-tRNA(Ser); L-Valyl-tRNA(Val); L-Prolyl-tRNA(Pro); L-Tyrosyl-tRNA(Tyr); L-Aspartyl-tRNA(Asp); L-Glutamyl-tRNA(Glu); L-Histidyl-tRNA(His); L-Threonyl-tRNA(Thr); L-Cysteinyl-tRNA(Cys); L-Isoleucyl-tRNA(Ile); N-Formylmethionyl-tRNA; L-Asparaginyl-tRNA(Asn); L-Phenylalanyl-tRNA(Phe); L-Tryptophanyl-tRNA(Trp); L-Glutamyl-tRNA(Gln); L-Aspartyl-tRNA(Asn); L-Seryl-tRNA(Sec); L-Selenocysteinyl-tRNA(Sec); L-Pyrrolysine; O-Phosphoseryl-tRNA(Sec); O-Phosphoseryl-tRNA(Cys); L-Pyrrolysyl-tRNA(Pyl)

This pathway is Aminoacyl-tRNA biosynthesis - Salmonella enterica subsp. enterica serovar Enteritidis P125109.
KEGG pathway set00970
Class: Genetic Information Processing > Translation
